Carbon fixation pathways in prokaryotes - Staphylococcus aureus subsp. aureus ECT-R 2 (MSSA)
KEGG pathway suc00720
Organism: Staphylococcus aureus subsp. aureus ECT-R 2 (MSSA) (Prokaryotes > Bacteria > Bacilli > Staphylococcus)
Derived from the reference map by orthology, which does not show that the pathway is active here.
Class: Metabolism > Energy metabolism

Carbon fixation is an important pathway for autotrophs living in various environments. Plants and cyanobacteria fix CO2 as organic compounds using solar energy mainly by the reductive pentose phosphate cycle (also called Calvin cycle, Calvin-Benson cycle, or Calvin-Benson-Bassham cycle). There are, at least, five additional carbon fixation pathways known to exist in autotrophic bacteria and archaea, which differ in reducing compounds, energy source, and oxygen sensitivity of enzymes. (i) The reductive citric acid cycle (Arnon-Buchanan cycle) is found in microaerophiles and anaerobes, such as green sulfur bacteria. In one complete turn of this cycle, four molecules of CO2 are fixed by the enzymes that are sensitive to oxygen, resulting in the production of one molecule of oxaloacetate, which is itself an intermediate of the cycle. (ii) The reductive acetyl-CoA pathway (Wood-Ljungdahl pathway) is found in strictly anaerobic bacteria and archaea (Proteobacteria, Planctomycetes, Spirochaetes, and Euryarchaeota), some of which are methane-forming. A bifunctional enzyme, carbon monoxide dehydrogenase/acetyl-CoA synthase, catalyzes the reactions from CO2 to CO and from CO2 to a methyl group, and then to generate acetyl-CoA. (iii) The 3-hydroxypropionate bicycle is found in some green non-sulphur bacteria of the family Chloroflexaceae. In one complete turn of this bicycle, three molecules of bicarbonate are converted into one molecule of pyruvate. In addition, this bicycle provides the secondary benefit of useful intermediates for biosynthesis: acetyl-CoA, glyoxylate, and succinyl-CoA. (iv) The hydroxypropionate-hydroxybutyrate cycle is found in aerobic Crenarchaeota, Acidianus, Metallosphaera, and Sulfolobales. Some of the intermediates and the carboxylation reactions are the same as in the 3-hydroxypropionate bicycle. One complete turn of this cycle generates two molecules of acetyl-CoA, one of which is reutilized in the the cycle and the other is removed for cell material biosynthesis. (v) The dicarboxylate-hydroxybutyrate cycle was named after its intermediates: succinate (a kind of dicarboxylate) and hydroxybutyrate. This cycle has been found only in Ignicoccus hospitals, a strictly anaerobic hyperthermophilic archaea. Recent genome study suggests that this cycle may exist in Desulfurococcales (to which Ignicoccus belongs) and Thermoproteales (a taxon close to the origin of archaea). The first half of the cycle, from acetyl-CoA to succinate-CoA, corresponds to the reductive citric acid cycle and the latter half of the cycle, from succinate-CoA to two molecules of acetyl-CoA, corresponds to the hydroxypropionate-hydroxybutyrate cycle.

## Phosphate acetyltransferase-acetate kinase pathway, acetyl-CoA => acetate (module M00579, complete in this genome)
1. Acetyl-CoA <=> Acetyl phosphate. Acetyl-CoA + Orthophosphate <=> CoA + Acetyl phosphate (R00230, EC 2.3.1.8). Catalysed by phosphate acetyltransferase: pta (ECTR2_541).
2. Acetyl phosphate <=> Acetate. ATP + Acetate <=> ADP + Acetyl phosphate (R00315, EC 2.7.2.1). Catalysed by acetate kinase: ackA (ECTR2_1551).

## Reductive citrate cycle (Arnon-Buchanan cycle) (module M00173, partly present)
1. Acetyl-CoA => Pyruvate. 2 Reduced ferredoxin + Acetyl-CoA + CO2 + 2 H+ <=> 2 Oxidized ferredoxin + Pyruvate + CoA (R01196, EC 1.2.7.11). Catalysed by 2-oxoglutarate/2-oxoacid ferredoxin oxidoreductase subunit alpha: ECTR2_1145; 2-oxoglutarate/2-oxoacid ferredoxin oxidoreductase subunit beta: ECTR2_1146.
2. Pyruvate => Phosphoenolpyruvate. Reaction R00199 or R00206. No gene is listed for this step.
3. Phosphoenolpyruvate => Oxaloacetate. Reaction R00345. No gene is listed for this step.
  Alternative to steps 2-3: Pyruvate => Oxaloacetate. ATP + Pyruvate + HCO3- <=> ADP + Orthophosphate + Oxaloacetate (R00344, EC 6.4.1.1). Catalysed by pyruvate carboxylase: pyc (ECTR2_969).
4. Oxaloacetate => (S)-Malate. Reaction R00342. No gene is listed for this step.
5. (S)-Malate <=> Fumarate. (S)-Malate <=> Fumarate + H2O (R01082, EC 4.2.1.2). Catalysed by fumarate hydratase, class II: fumC (ECTR2_1693).
6. Fumarate <=> Succinate. Quinone + Succinate <=> Hydroquinone + Fumarate (R02164, EC 1.3.5.1). Catalysed by succinate dehydrogenase flavoprotein subunit: sdhA (ECTR2_1002); succinate dehydrogenase iron-sulfur subunit: ECTR2_1003; succinate dehydrogenase cytochrome b subunit: sdhC (ECTR2_1001).
7. Succinate => Succinyl-CoA. ATP + Succinate + CoA <=> ADP + Orthophosphate + Succinyl-CoA (R00405, EC 6.2.1.5). Catalysed by succinyl-CoA synthetase alpha subunit: sucD (ECTR2_1102); succinyl-CoA synthetase beta subunit: sucC (ECTR2_1101).
8. Succinyl-CoA => 2-Oxoglutarate. 2 Reduced ferredoxin + Succinyl-CoA + CO2 + 2 H+ <=> 2 Oxidized ferredoxin + 2-Oxoglutarate + CoA (R01197, EC 1.2.7.11, 1.2.7.3). Catalysed by 2-oxoglutarate/2-oxoacid ferredoxin oxidoreductase subunit alpha: ECTR2_1145; 2-oxoglutarate/2-oxoacid ferredoxin oxidoreductase subunit beta: ECTR2_1146.
9. 2-Oxoglutarate => Isocitrate. Isocitrate + NADP+ <=> 2-Oxoglutarate + CO2 + NADPH + H+ (R00267, EC 1.1.1.42). Catalysed by isocitrate dehydrogenase: icd (ECTR2_1534).
10. Isocitrate => cis-Aconitate. Isocitrate <=> cis-Aconitate + H2O (R01900, EC 4.2.1.3). Catalysed by aconitate hydratase A / 2-methylisocitrate dehydratase: acnA (ECTR2_1208).
11. cis-Aconitate => Citrate. Citrate <=> cis-Aconitate + H2O (R01325, EC 4.2.1.3). Catalysed by aconitate hydratase A / 2-methylisocitrate dehydratase: acnA.
12. Citrate => (3S)-Citryl-CoA. Reaction R01322. No gene is listed for this step.
13. (3S)-Citryl-CoA => Oxaloacetate + Acetyl-CoA. Reaction R00354. No gene is listed for this step.

## Further reactions
  Acetyl-CoA => Malonyl-CoA. ATP + Acetyl-CoA + HCO3- <=> ADP + Orthophosphate + Malonyl-CoA (R00742, EC 6.4.1.2). Catalysed by acetyl-CoA carboxylase, biotin carboxylase subunit: accC (ECTR2_1378), ECTR2_1455; acetyl-CoA carboxylase carboxyl transferase subunit alpha: accA (ECTR2_1539); acetyl-CoA carboxylase carboxyl transferase subunit beta: accD (ECTR2_1540); acetyl-CoA carboxylase biotin carboxyl carrier protein: accB (ECTR2_1379), ECTR2_1456.
  Acetoacetyl-CoA => Acetyl-CoA. 2 Acetyl-CoA <=> CoA + Acetoacetyl-CoA (R00238, EC 2.3.1.9). Catalysed by acetyl-CoA C-acetyltransferase: ECTR2_315, ECTR2_529.
  Formate + Tetrahydrofolate => 10-Formyltetrahydrofolate. Tetrahydrofolate + Formate + ATP <=> ADP + Orthophosphate + 10-Formyltetrahydrofolate (R00943, EC 6.3.4.3). Catalysed by formate--tetrahydrofolate ligase: ECTR2_1572.
  10-Formyltetrahydrofolate => 5,10-Methenyltetrahydrofolate. 5,10-Methenyltetrahydrofolate + H2O <=> 10-Formyltetrahydrofolate + H+ (R01655, EC 3.5.4.9). Catalysed by methylenetetrahydrofolate dehydrogenase (NADP+) / methenyltetrahydrofolate cyclohydrolase: ECTR2_919.
  5,10-Methenyltetrahydrofolate => 5,10-Methylenetetrahydrofolate. 5,10-Methylenetetrahydrofolate + NADP+ <=> 5,10-Methenyltetrahydrofolate + NADPH (R01220, EC 1.5.1.5). Catalysed by methylenetetrahydrofolate dehydrogenase (NADP+) / methenyltetrahydrofolate cyclohydrolase: ECTR2_919.
  Acetate => Acetyl-CoA. ATP + Acetate + CoA <=> AMP + Diphosphate + Acetyl-CoA (R00235, EC 6.2.1.1). Catalysed by acetyl-CoA synthetase: ECTR2_1573, ECTR2_2462.

## Modules complete in this genome
  Phosphate acetyltransferase-acetate kinase pathway, acetyl-CoA => acetate (M00579)
